Transport, Inner Membrane in an organism or community that the file does not name (part 1 of 2)
Subsystem of SRR9221974.asm1 (Gibbons-Lab/2021_microbiome_course_data), a genome-scale metabolic model of an organism or community that the file does not name. It holds 181 reactions and 119 genes.
The model file names no subsystems; reactions are grouped by the subsystem or pathway that their identifiers have in BiGG, VMH, KEGG or MetaCyc, so a group may be only a fragment of its pathway.

1. 1,2 diacylglycerol transport via flipping (periplasm to cytoplasm, n-C12:0)
   1,2-Diacyl-sn-glycerol (didodecanoyl, n-C12:0) [periplasm] → 1,2-Diacyl-sn-glycerol (didodecanoyl, n-C12:0) [cytosol]
   MetaNetX MNXR94675

2. 1,2 diacylglycerol transport via flipping (periplasm to cytoplasm, n-C14:0)
   1,2-Diacyl-sn-glycerol (ditetradecanoyl, n-C14:0) [periplasm] → 1,2-Diacyl-sn-glycerol (ditetradecanoyl, n-C14:0) [cytosol]
   MetaNetX MNXR94676

3. 1,2 diacylglycerol transport via flipping (periplasm to cytoplasm, n-C14:1)
   1,2-Diacyl-sn-glycerol (ditetradec-7-enoyl, n-C14:1) [periplasm] → 1,2-Diacyl-sn-glycerol (ditetradec-7-enoyl, n-C14:1) [cytosol]
   MetaNetX MNXR94677

4. 1,2 diacylglycerol transport via flipping (periplasm to cytoplasm, n-C16:0)
   1,2-Diacyl-sn-glycerol (dihexadecanoyl, n-C16:0) [periplasm] → 1,2-Diacyl-sn-glycerol (dihexadecanoyl, n-C16:0) [cytosol]
   MetaNetX MNXR94678

5. 1,2 diacylglycerol transport via flipping (periplasm to cytoplasm, n-C16:1)
   1,2-Diacyl-sn-glycerol (dihexadec-9-enoyl, n-C16:1) [periplasm] → 1,2-Diacyl-sn-glycerol (dihexadec-9-enoyl, n-C16:1) [cytosol]
   MetaNetX MNXR94679

6. 1,2 diacylglycerol transport via flipping (periplasm to cytoplasm, n-C18:0)
   1,2-Diacyl-sn-glycerol (dioctadecanoyl, n-C18:0) [periplasm] → 1,2-Diacyl-sn-glycerol (dioctadecanoyl, n-C18:0) [cytosol]
   MetaNetX MNXR94680

7. 1,2 diacylglycerol transport via flipping (periplasm to cytoplasm, n-C18:1)
   1,2-Diacyl-sn-glycerol (dioctadec-11-enoyl, n-C18:1) [periplasm] → 1,2-Diacyl-sn-glycerol (dioctadec-11-enoyl, n-C18:1) [cytosol]
   MetaNetX MNXR94681

8. 2 5 diketo D gluconate transport via proton symport  reversible  periplasm
   2,5-diketo-D-gluconate [periplasm] + H+ [periplasm] → 2,5-diketo-D-gluconate [cytosol] + H+ [cytosol]

9. 2-Acyl-sn-glycero-3-phosphatidate (n-C14:1) transporter via facilitated diffusion (periplasm)
   2-tetradec-7-enoyl-sn-glycerol 3-phosphate [periplasm] → 2-tetradec-7-enoyl-sn-glycerol 3-phosphate [cytosol]
   MetaNetX MNXR94745

10. 2-Acyl-sn-glycero-3-phosphatidate (n-C16:1) transporter via facilitated diffusion (periplasm)
   2-hexadec-9-enoyl-sn-glycerol 3-phosphate [periplasm] → 2-hexadec-9-enoyl-sn-glycerol 3-phosphate [cytosol]
   MetaNetX MNXR94747

11. 2-Acyl-sn-glycero-3-phosphoethanolamine (n-C14:1) transporter via facilitated diffusion (periplasm)
   2-Acyl-sn-glycero-3-phosphoethanolamine (n-C14:1) [periplasm] → 2-Acyl-sn-glycero-3-phosphoethanolamine (n-C14:1) [cytosol]
   MetaNetX MNXR94752

12. 2-Acyl-sn-glycero-3-phosphoethanolamine (n-C16:1) transporter via facilitated diffusion (periplasm)
   2-Acyl-sn-glycero-3-phosphoethanolamine (n-C16:1) [periplasm] → 2-Acyl-sn-glycero-3-phosphoethanolamine (n-C16:1) [cytosol]
   MetaNetX MNXR94754

13. P-aminobenzoyl glutamate:H+ symporter
   4-aminobenzoyl-glutamate [periplasm] + H+ [periplasm] → 4-aminobenzoyl-glutamate [cytosol] + H+ [cytosol]
   Genes: k79_8_18

14. N-Acetyl-D-glucosamine transport via PEP:Pyr PTS  (periplasm)
   N-Acetyl-D-glucosamine [periplasm] + Phosphoenolpyruvate [cytosol] → N-Acetyl-D-glucosamine 6-phosphate [cytosol] + Pyruvate [cytosol]
   Genes: k79_35_199 or (k79_123_73 and k79_35_199) or (k79_123_75 and k79_123_76) or (k79_123_73 and k79_123_75 and k79_123_76)
   MetaNetX MNXR95253

15. Acetate transport in via proton symport
   Acetate [periplasm] + 2 H+ [periplasm] → Acetate [cytosol] + 2 H+ [cytosol]
   Genes: k79_54_57

16. Adenine transport via proton symport (reversible) (periplasm)
   Adenine [periplasm] + H+ [periplasm] → Adenine [cytosol] + H+ [cytosol]
   Genes: k79_32_7 or k79_45_8
   Rhea 28719, 28720; MetaNetX MNXR95446

17. Adenosine transport in via proton symport (periplasm)
   Adenosine [periplasm] + H+ [periplasm] → Adenosine [cytosol] + H+ [cytosol]
   Genes: k79_35_162
   Rhea 29987, 29988; MetaNetX MNXR95461

18. AEP transport via ABC system periplasm
   2-Aminoethylphosphonate [periplasm] + ATP [cytosol] + H2O [cytosol] → 2-Aminoethylphosphonate [cytosol] + ADP [cytosol] + H+ [cytosol] + Phosphate [cytosol]
   Genes: k79_35_157 or (k79_39_52 and k79_39_54)
   Rhea 32775, 32776; MetaNetX MNXR95498

19. Quorum signal AI-2 exporter
   (2R,4S)-2-methyl-2,3,3,4-tetrahydroxytetrahydrofuran [cytosol] → (2R,4S)-2-methyl-2,3,3,4-tetrahydroxytetrahydrofuran [periplasm]
   Genes: k79_116_28

20. D-alanyl-D-alanine (DalaDala) transport via ABC system (periplasm)
   D-Alanyl-D-alanine [periplasm] + ATP [cytosol] + H2O [cytosol] → ADP [cytosol] + D-Alanyl-D-alanine [cytosol] + H+ [cytosol] + Phosphate [cytosol]
   Genes: (k79_123_20 and k79_39_21) or (k79_123_18 and k79_123_20 and k79_39_21) or (k79_123_18 and k79_123_19 and k79_123_20 and k79_123_21) or (k79_114_59 and k79_123_18 and k79_123_19 and k79_123_20 and k79_123_21) or (k79_123_18 and k79_123_19 and k79_123_20 and k79_123_21 and k79_123_22) or (k79_123_18 and k79_123_19 and k79_123_20 and k79_123_21 and k79_39_21)
   MetaNetX MNXR95677

21. L-alanine transport via ABC system (periplasm)
   L-Alanine [periplasm] + ATP [cytosol] + H2O [cytosol] → ADP [cytosol] + L-Alanine [cytosol] + H+ [cytosol] + Phosphate [cytosol]
   Genes: k79_119_86 or k79_129_52 or k79_47_20
   MetaNetX MNXR95703

22. L-alanine transport in via sodium symport (periplasm)
   L-Alanine [periplasm] + Sodium [periplasm] → L-Alanine [cytosol] + Sodium [cytosol]
   Genes: k79_81_37
   Rhea 29283, 29284; MetaNetX MNXR95692

23. D-allose transport via ABC system (periplasm)
   D-Allose [periplasm] + ATP [cytosol] + H2O [cytosol] → ADP [cytosol] + D-Allose [cytosol] + H+ [cytosol] + Phosphate [cytosol]
   Genes: k79_79_29
   MetaNetX MNXR95775

24. Arbutin transport via PEP:Pyr PTS (periplasm)
   Arbutin [periplasm] + Phosphoenolpyruvate [cytosol] → Arbutin 6-phosphate [cytosol] + Pyruvate [cytosol]
   Genes: (k79_123_73 and k79_129_72) or (k79_123_73 and k79_77_104)
   Rhea 34943, 34944; MetaNetX MNXR95932

25. L-arginine transport via ABC system (periplasm), EC 3.6.3.21
   L-Arginine [periplasm] + ATP [cytosol] + H2O [cytosol] → ADP [cytosol] + L-Arginine [cytosol] + H+ [cytosol] + Phosphate [cytosol]
   Genes: k79_115_10 or k79_127_47 or k79_83_145 or (k79_115_10 and k79_127_48) or (k79_115_10 and k79_20_5) or (k79_115_11 and k79_20_6) or (k79_127_47 and k79_129_78) or (k79_127_47 and k79_84_9) or (k79_20_6 and k79_84_9)
   Rhea 29879, 29880; MetaNetX MNXR95952

26. L-aspartate transport via ABC system (periplasm), EC 3.6.3.21
   L-Aspartate [periplasm] + ATP [cytosol] + H2O [cytosol] → ADP [cytosol] + L-Aspartate [cytosol] + H+ [cytosol] + Phosphate [cytosol]
   Genes: (k79_115_11 and k79_127_49) or (k79_115_11 and k79_20_6) or (k79_127_49 and k79_20_5) or (k79_127_49 and k79_47_32) or (k79_20_5 and k79_20_6)
   Rhea 29039, 29040; MetaNetX MNXR96103

27. L-aspartate uptake via facillitated diffusion
   L-Aspartate [periplasm] ⇌ L-Aspartate [cytosol]
   Genes: k79_47_22

28. Succinate:aspartate antiporter (periplasm)
   L-Aspartate [periplasm] + Succinate [cytosol] ⇌ L-Aspartate [cytosol] + Succinate [periplasm]
   Genes: k79_128_28
   Rhea 29343, 29344; MetaNetX MNXR104611

29. Succinate transport via diffusion in (periplasm)
   Succinate [periplasm] ⇌ Succinate [cytosol]
   Genes: k79_47_22

30. Succinate:fumarate antiporter (periplasm)
   Fumarate [periplasm] + Succinate [cytosol] ⇌ Fumarate [cytosol] + Succinate [periplasm]
   Genes: k79_128_28
   Rhea 29323, 29324; MetaNetX MNXR104633

31. Fumarate transport via diffusion in (periplasm)
   Fumarate [periplasm] ⇌ Fumarate [cytosol]
   Genes: k79_47_22

32. Succinate transport via proton symport (2 H) (periplasm)
   2 H+ [periplasm] + Succinate [periplasm] → 2 H+ [cytosol] + Succinate [cytosol]
   Genes: k79_54_57
   Rhea 29303, 29304; MetaNetX MNXR104620

33. Succinate:malate antiporter (periplasm)
   L-Malate [periplasm] + Succinate [cytosol] ⇌ L-Malate [cytosol] + Succinate [periplasm]
   Genes: k79_128_28
   Rhea 29327, 29328; MetaNetX MNXR97456

34. Aspartate transport via proton symport (2 H) (periplasm)
   L-Aspartate [periplasm] + 2 H+ [periplasm] → L-Aspartate [cytosol] + 2 H+ [cytosol]
   Genes: k79_54_57
   Rhea 29287, 29288; MetaNetX MNXR96104

35. Bicarbonate transport via ABC system (periplasm)
   ATP [cytosol] + H2O [cytosol] + Bicarbonate [periplasm] → ADP [cytosol] + H+ [cytosol] + Bicarbonate [cytosol] + Phosphate [cytosol]
   Genes: k79_119_86 and k79_45_58
   MetaNetX MNXR96227

36. Benzoate transport in via proton symport  2H
   Benzoate [periplasm] + 2 H+ [periplasm] → Benzoate [cytosol] + 2 H+ [cytosol]
   Genes: k79_54_57

37. Calcium transport via ABC system (periplasm), EC 3.6.3.8
   ATP [cytosol] + Calcium [periplasm] + H2O [cytosol] → ADP [cytosol] + Calcium [cytosol] + H+ [cytosol] + Phosphate [cytosol]
   Genes: k79_124_9
   Rhea 18105, 18106; MetaNetX MNXR96434

38. Cellobiose transport via PEPPyr PTS
   Cellobiose [extracellular space] + Phosphoenolpyruvate [cytosol] → 6-Phospho-beta-D-glucosyl-(1,4)-D-glucose [cytosol] + Pyruvate [cytosol]
   Genes: k79_123_73 or (k79_111_2 and k79_123_73) or (k79_123_73 and k79_123_74) or (k79_123_73 and k79_77_104) or (k79_111_2 and k79_123_73 and k79_123_74)
   MetaNetX MNXR96586

39. L-Cysteinylglycine (Cys-Gly) transport via ABC system (periplasm)
   ATP [cytosol] + Cys Gly [periplasm] + H2O [cytosol] → ADP [cytosol] + Cys Gly [cytosol] + H+ [cytosol] + Phosphate [cytosol]
   Genes: (k79_123_18 and k79_123_19 and k79_123_20 and k79_123_21) or (k79_114_59 and k79_123_18 and k79_123_19 and k79_123_20 and k79_123_21) or (k79_123_18 and k79_123_19 and k79_123_20 and k79_123_21 and k79_123_22) or (k79_123_18 and k79_123_19 and k79_123_20 and k79_123_21 and k79_39_21)
   MetaNetX MNXR96656

40. Choline transport via ABC system (periplasm)
   ATP [cytosol] + Choline [periplasm] + H2O [cytosol] → ADP [cytosol] + Choline [cytosol] + H+ [cytosol] + Phosphate [cytosol]
   Genes: k79_116_41 or k79_129_78 or k79_35_157 or k79_39_5 or k79_39_54
   Rhea 38715, 38716; MetaNetX MNXR96691

41. Chitobiose transport via PEP:Pyr PTS (periplasm)
   N,N'-diacetylchitobiose [periplasm] + Phosphoenolpyruvate [cytosol] → Diacetylchitobiose-6-phosphate [cytosol] + Pyruvate [cytosol]
   Genes: k79_123_73
   MetaNetX MNXR138170

42. Chloramphenicol transport via diffusion  periplasm to cytosol
   Chloramphenicol [periplasm] → Chloramphenicol [cytosol]

43. CO2 transporter via diffusion (periplasm)
   CO2 [periplasm] ⇌ CO2 [cytosol]
   Genes: none (spontaneous)
   MetaNetX MNXR96810

44. Creatine transport via proton symport  reversible  periplasm
   Creatine cytosol [periplasm] + H+ [periplasm] → Creatine cytosol [cytosol] + H+ [cytosol]

45. L-carnitine transport via ABC system (periplasm)
   ATP [cytosol] + L-Carnitine [periplasm] + H2O [cytosol] → ADP [cytosol] + L-Carnitine [cytosol] + H+ [cytosol] + Phosphate [cytosol]
   Genes: k79_116_41 or k79_129_52 or k79_39_54 or k79_47_33
   Rhea 38719, 38720; MetaNetX MNXR96905

46. Copper transport via ABC system (periplasm), EC 3.6.3.4
   ATP [cytosol] + Copper [periplasm] + H2O [cytosol] → ADP [cytosol] + Copper [cytosol] + H+ [cytosol] + Phosphate [cytosol]
   Genes: k79_95_3 or (k79_129_74 and k79_129_75 and k79_129_76)
   Rhea 10376, 10377; MetaNetX MNXR96952

47. Co transport via diffusion (periplasm to cytosol)
   Carbon monoxide [periplasm] ⇌ Carbon monoxide [cytosol]
   Genes: none (spontaneous)
   MetaNetX MNXR96863

48. Deoxyadenosine transport in via proton symport (periplasm)
   Deoxyadenosine [periplasm] + H+ [periplasm] → Deoxyadenosine [cytosol] + H+ [cytosol]
   Genes: k79_35_162
   Rhea 29979, 29980; MetaNetX MNXR97080

49. D-alanine transport in via proton symport (periplasm)
   D-Alanine [periplasm] + H+ [periplasm] → D-Alanine [cytosol] + H+ [cytosol]
   Rhea 28903, 28904; MetaNetX MNXR97135

50. Deoxycytidine transport in via proton symport (periplasm)
   Deoxycytidine [periplasm] + H+ [periplasm] → Deoxycytidine [cytosol] + H+ [cytosol]
   Genes: k79_35_162
   Rhea 29975, 29976; MetaNetX MNXR97209

51. 2-dehydro-3-deoxy-D-gluconate transport via proton symport, reversible (periplasm)
   2-Dehydro-3-deoxy-D-gluconate [periplasm] + H+ [periplasm] → 2-Dehydro-3-deoxy-D-gluconate [cytosol] + H+ [cytosol]
   Genes: k79_127_54
   Rhea 29943, 29944; MetaNetX MNXR138207

52. Deoxyuridine transport in via proton symport (periplasm)
   Deoxyuridine [periplasm] + H+ [periplasm] → Deoxyuridine [cytosol] + H+ [cytosol]
   Genes: k79_35_162
   Rhea 29967, 29968; MetaNetX MNXR97820

53. 1-deoxy-d-xyluose transport
   1-deoxy-D-xylulose [periplasm] + H+ [periplasm] → 1-deoxy-D-xylulose [cytosol] + H+ [cytosol]
   MetaNetX MNXR97834

54. Ethanolamine transport in via proton symport
   Ethanolamine [periplasm] + H+ [periplasm] → Ethanolamine [cytosol] + H+ [cytosol]
   Genes: k79_78_100
   MetaNetX MNXR97975

55. FAD transporter, periplasm
   FAD [cytosol] → FAD [periplasm]
   Genes: k79_119_55

56. Iron (III) transport via ABC system (GTP) (periplasm)
   Iron (Fe3+) [periplasm] + GTP [cytosol] + H2O [cytosol] → Iron (Fe3+) [cytosol] + GDP [cytosol] + H+ [cytosol] + Phosphate [cytosol]
   Genes: k79_23_1
   MetaNetX MNXR99513

57. Enterochelin transport2 via ABC system periplasm
   ATP [cytosol] + Enterochelin [cytosol] + H2O [cytosol] → ADP [cytosol] + Enterochelin [periplasm] + H+ [cytosol] + Phosphate [cytosol]
   Genes: k79_101_11 or k79_84_166
   MetaNetX MNXR99542

58. FMN transporter, periplasm
   FMN C17H19N4O9P [cytosol] → FMN C17H19N4O9P [periplasm]
   Genes: k79_119_55

59. Fructose transport via PEP:Pyr PTS (f6p generating) (periplasm)
   D-Fructose [periplasm] + Phosphoenolpyruvate [cytosol] → D-Fructose 6-phosphate [cytosol] + Pyruvate [cytosol]
   Genes: (k79_81_78 and k79_81_79 and k79_81_80) or (k79_123_73 and k79_81_78 and k79_81_79 and k79_81_80)
   MetaNetX MNXR99662

60. D-fructose transport via PEP:Pyr PTS (periplasm)
   D-Fructose [periplasm] + Phosphoenolpyruvate [cytosol] → D-Fructose 1-phosphate [cytosol] + Pyruvate [cytosol]
   Genes: k79_15_30 or (k79_123_73 and k79_15_30)
   MetaNetX MNXR99661

61. Fumarate transport via proton symport (2 H) (periplasm)
   Fumarate [periplasm] + 2 H+ [periplasm] → Fumarate [cytosol] + 2 H+ [cytosol]
   Genes: k79_54_57
   Rhea 29331, 29332; MetaNetX MNXR99711

62. Fumarate transport via proton symport (3 H) (periplasm)
   Fumarate [periplasm] + 3 H+ [periplasm] → Fumarate [cytosol] + 3 H+ [cytosol]
   Genes: k79_128_28
   MetaNetX MNXR99712

63. Sn-glycerol-3-phosphocholine transport via ABC system (periplasm)
   ATP [cytosol] + Sn-Glycero-3-phosphocholine [periplasm] + H2O [cytosol] → ADP [cytosol] + Sn-Glycero-3-phosphocholine [cytosol] + H+ [cytosol] + Phosphate [cytosol]
   Genes: (k79_108_26 and k79_20_3 and k79_8_12 and k79_8_13) or (k79_20_3 and k79_8_11 and k79_8_12 and k79_8_13)
   MetaNetX MNXR99873

64. Sn-glycerol-3-phosphoethanolamine transport via ABC system (periplasm)
   ATP [cytosol] + Sn-Glycero-3-phosphoethanolamine [periplasm] + H2O [cytosol] → ADP [cytosol] + Sn-Glycero-3-phosphoethanolamine [cytosol] + H+ [cytosol] + Phosphate [cytosol]
   Genes: (k79_108_26 and k79_20_3 and k79_8_12 and k79_8_13) or (k79_20_3 and k79_8_11 and k79_8_12 and k79_8_13)
   MetaNetX MNXR99883

65. Sn-glycerol-3-phosphoglycerol transport via ABC system (periplasm)
   ATP [cytosol] + Glycerophosphoglycerol [periplasm] + H2O [cytosol] → ADP [cytosol] + Glycerophosphoglycerol [cytosol] + H+ [cytosol] + Phosphate [cytosol]
   Genes: (k79_108_26 and k79_20_3 and k79_8_12 and k79_8_13) or (k79_20_3 and k79_8_11 and k79_8_12 and k79_8_13)
   MetaNetX MNXR99885

66. Sn-glycerol-3-phosphoethanolamine transport via ABC system (periplasm)
   ATP [cytosol] + Sn-Glycero-3-phospho-1-inositol [periplasm] + H2O [cytosol] → ADP [cytosol] + Sn-Glycero-3-phospho-1-inositol [cytosol] + H+ [cytosol] + Phosphate [cytosol]
   Genes: (k79_108_26 and k79_20_3 and k79_8_12 and k79_8_13) or (k79_20_3 and k79_8_11 and k79_8_12 and k79_8_13)
   MetaNetX MNXR99887

67. Sn-glycerol-3-phosphoserine transport via ABC system (periplasm)
   ATP [cytosol] + Glycerophosphoserine [periplasm] + H2O [cytosol] → ADP [cytosol] + Glycerophosphoserine [cytosol] + H+ [cytosol] + Phosphate [cytosol]
   Genes: (k79_108_26 and k79_20_3 and k79_8_12 and k79_8_13) or (k79_20_3 and k79_8_11 and k79_8_12 and k79_8_13)
   MetaNetX MNXR99892

68. D-galactose transport via ABC system (periplasm), EC 3.6.3.17
   ATP [cytosol] + D-Galactose [periplasm] + H2O [cytosol] → ADP [cytosol] + D-Galactose [cytosol] + H+ [cytosol] + Phosphate [cytosol]
   Genes: k79_129_77 or k79_79_29
   MetaNetX MNXR100023

69. D-glucuronate transport via proton symport, reversible (periplasm)
   D-Glucuronate [periplasm] + H+ [periplasm] → D-Glucuronate [cytosol] + H+ [cytosol]
   Genes: k79_127_54
   Rhea 28955, 28956; MetaNetX MNXR100234

70. D-glucose transport via ABC system (periplasm), EC 3.6.3.17
   ATP [cytosol] + D-Glucose [periplasm] + H2O [cytosol] → ADP [cytosol] + D-Glucose [cytosol] + H+ [cytosol] + Phosphate [cytosol]
   Genes: k79_79_29 or (k79_108_26 and k79_129_6 and k79_20_3)
   MetaNetX MNXR100236

71. D-glucose transport via PEP:Pyr PTS (periplasm)
   D-Glucose [periplasm] + Phosphoenolpyruvate [cytosol] → D-Glucose 6-phosphate [cytosol] + Pyruvate [cytosol]
   Genes: k79_123_75 or (k79_123_73 and k79_123_75) or (k79_123_75 and k79_123_76) or (k79_123_73 and k79_123_75 and k79_123_76) or (k79_123_73 and k79_123_75 and k79_78_73) or (k79_81_78 and k79_81_79 and k79_81_80) or (k79_123_73 and k79_81_78 and k79_81_79 and k79_81_80)
   MetaNetX MNXR100237

72. L-glutamine transport via ABC system (periplasm), EC 3.6.3.21
   ATP [cytosol] + L-Glutamine [periplasm] + H2O [cytosol] → ADP [cytosol] + L-Glutamine [cytosol] + H+ [cytosol] + Phosphate [cytosol]
   Genes: (k79_20_6 and k79_84_9) or (k79_84_10 and k79_84_9) or (k79_115_12 and k79_84_10 and k79_84_9)
   Rhea 29895, 29896; MetaNetX MNXR100258

73. L-glutamate transport via ABC system (periplasm), EC 3.6.3.21
   ATP [cytosol] + L-Glutamate [periplasm] + H2O [cytosol] → ADP [cytosol] + L-Glutamate [cytosol] + H+ [cytosol] + Phosphate [cytosol]
   Genes: (k79_115_11 and k79_127_49) or (k79_115_11 and k79_20_6) or (k79_127_49 and k79_20_5) or (k79_127_49 and k79_47_32) or (k79_20_5 and k79_20_6)
   Rhea 29035, 29036; MetaNetX MNXR100299

74. Na+/glutamate symport (periplasm)
   L-Glutamate [periplasm] + Sodium [periplasm] → L-Glutamate [cytosol] + Sodium [cytosol]
   Genes: k79_32_23
   Rhea 29031, 29032; MetaNetX MNXR100285

75. Sn-Glycerol 3-phosphate transport via ABC system (periplasm), EC 3.6.3.20
   ATP [cytosol] + Glycerol 3-phosphate [periplasm] + H2O [cytosol] → ADP [cytosol] + Glycerol 3-phosphate [cytosol] + H+ [cytosol] + Phosphate [cytosol]
   Genes: (k79_108_26 and k79_20_3 and k79_8_12 and k79_8_13) or (k79_20_3 and k79_8_11 and k79_8_12 and k79_8_13)
   Rhea 21668, 21669; MetaNetX MNXR100320

76. Glycerol transport via channel (periplasm)
   Glycerol [cytosol] ⇌ Glycerol [periplasm]
   Genes: none (spontaneous)
   Rhea 29675, 29676; MetaNetX MNXR100343

77. Glycine transport in via sodium symport (periplasm)
   Glycine [periplasm] + Sodium [periplasm] → Glycine [cytosol] + Sodium [cytosol]
   Genes: k79_81_37
   MetaNetX MNXR100351

78. Guanine transport in via proton symport (periplasm)
   Guanine [periplasm] + H+ [periplasm] → Guanine [cytosol] + H+ [cytosol]
   Genes: k79_32_7 or k79_45_8
   MetaNetX MNXR100466

79. Guanine transport via diffusion (periplasm)
   Guanine [periplasm] ⇌ Guanine [cytosol]
   Genes: k79_32_7 or k79_45_8
   MetaNetX MNXR100465

80. H2O transport via diffusion (periplasm)
   H2O [periplasm] ⇌ H2O [cytosol]
   Genes: none (spontaneous)
   Rhea 29667, 29668; MetaNetX MNXR98641

81. Hydrogen transport diffusion (periplasm)
   Hydrogen [periplasm] ⇌ Hydrogen [cytosol]
   Genes: (k79_83_102 and k79_83_103 and k79_83_111) (can also be spontaneous)
   MetaNetX MNXR100495

82. L-histidine transport via ABC system (periplasm), EC 3.6.3.21
   ATP [cytosol] + H2O [cytosol] + L-Histidine [periplasm] → ADP [cytosol] + H+ [cytosol] + L-Histidine [cytosol] + Phosphate [cytosol]
   Genes: k79_115_10 or k79_47_20 or k79_83_145 or (k79_115_10 and k79_127_48) or (k79_115_11 and k79_20_6)
   Rhea 29891, 29892; MetaNetX MNXR100644

83. Hypoxanthine transport in via proton symport (periplasm)
   H+ [periplasm] + Hypoxanthine [periplasm] → H+ [cytosol] + Hypoxanthine [cytosol]
   Genes: k79_45_8
   MetaNetX MNXR100748

84. Hypoxanthine transport (periplasm)
   Hypoxanthine [periplasm] ⇌ Hypoxanthine [cytosol]
   Genes: k79_45_8
   MetaNetX MNXR100749

85. L-lysine transport via ABC system (periplasm), EC 3.6.3.21
   ATP [cytosol] + H2O [cytosol] + L-Lysine [periplasm] → ADP [cytosol] + H+ [cytosol] + L-Lysine [cytosol] + Phosphate [cytosol]
   Genes: k79_115_10 or k79_83_145 or (k79_115_10 and k79_127_48) or (k79_115_10 and k79_20_5) or (k79_20_6 and k79_84_9) or (k79_115_10 and k79_127_50 and k79_84_9) or (k79_127_48 and k79_84_10 and k79_84_9)
   Rhea 29887, 29888; MetaNetX MNXR101265

86. Maltohexaose transport via ABC system (periplasm)
   ATP [cytosol] + H2O [cytosol] + Maltohexaose [periplasm] → ADP [cytosol] + H+ [cytosol] + Maltohexaose [cytosol] + Phosphate [cytosol]
   Genes: (k79_116_45 and k79_20_3 and k79_86_2) or (k79_20_3 and k79_86_2 and k79_86_3)
   MetaNetX MNXR101353

87. Maltose transport via ABC system (periplasm), EC 3.6.3.19
   ATP [cytosol] + H2O [cytosol] + Maltose [periplasm] → ADP [cytosol] + H+ [cytosol] + Maltose [cytosol] + Phosphate [cytosol]
   Genes: (k79_116_45 and k79_20_3 and k79_86_2) or (k79_20_3 and k79_86_2 and k79_86_3)
   Rhea 22132, 22133; MetaNetX MNXR101362

88. Maltose transport via PEP:Pyr PTS (periplasm)
   Maltose [periplasm] + Phosphoenolpyruvate [cytosol] → Maltose 6'-phosphate [cytosol] + Pyruvate [cytosol]
   Genes: k79_123_75 or (k79_123_73 and k79_123_75) or (k79_123_73 and k79_123_75 and k79_78_73)
   MetaNetX MNXR101363

89. Malate transport via proton symport (2 H) (periplasm)
   2 H+ [periplasm] + L-Malate [periplasm] → 2 H+ [cytosol] + L-Malate [cytosol]
   Genes: k79_54_57
   Rhea 29339, 29340; MetaNetX MNXR101370

90. 2-O-alpha-mannosyl-D-glycerate transport via PEP:Pyr PTS (periplasm)
   2(alpha-D-Mannosyl)-D-glycerate [periplasm] + Phosphoenolpyruvate [cytosol] → 2(alpha-D-Mannosyl-6-phosphate)-D-glycerate [cytosol] + Pyruvate [cytosol]
   Genes: k79_123_73 and k79_15_30
   MetaNetX MNXR101394

91. D-mannose transport via PEP:Pyr PTS (periplasm)
   D-Mannose [periplasm] + Phosphoenolpyruvate [cytosol] → D-Mannose 6-phosphate [cytosol] + Pyruvate [cytosol]
   Genes: (k79_81_78 and k79_81_79 and k79_81_80) or (k79_123_73 and k79_81_78 and k79_81_79 and k79_81_80)
   MetaNetX MNXR101401

92. Cytosine transport in via proton symport  periplasm
   5-Methylcytosine [periplasm] + H+ [periplasm] → 5-Methylcytosine [cytosol] + H+ [cytosol]

93. Melibiose transport in via symport (periplasm)
   H+ [periplasm] + Melibiose [periplasm] → H+ [cytosol] + Melibiose [cytosol]
   Genes: k79_108_30 or k79_99_56
   MetaNetX MNXR138587

94. Methanol reversible transport via diffusion (periplasm)
   Methanol [periplasm] ⇌ Methanol [cytosol]
   Genes: none (spontaneous)
   Rhea 34871, 34872; MetaNetX MNXR101464

95. D-methionine transport via ABC system (periplasm)
   ATP [cytosol] + H2O [cytosol] + D-Methionine [periplasm] → ADP [cytosol] + H+ [cytosol] + D-Methionine [cytosol] + Phosphate [cytosol]
   Genes: (k79_83_144 and k79_83_145) or (k79_47_31 and k79_47_32 and k79_47_33) or (k79_47_33 and k79_83_143 and k79_83_144) or (k79_83_143 and k79_83_144 and k79_83_145)
   Rhea 29767, 29768; MetaNetX MNXR101472